One subsystem of Path2Models BMID000000140468, a genome-scale metabolic model of Shigella sonnei (strain Ss046): 5 reactions and 7 genes.
The model assigns no subsystems; reactions are grouped by the KEGG pathway of their KEGG reaction, so a group may be only a fragment of its pathway. Arrows are two-way because the pipeline did not curate directions.

reaction | equation | compartment | EC | gene rule | PMID
L-lysine carboxy-lyase (cadaverine-forming) | H(+) + L-lysinium(1+) ⇌ CO(2) + cadaverine | intracellular | 4.1.1.18 | SSON_0199 or MetaCyc_GJJF_198_MONOMER | -
L-Phenylalanine:2-oxoglutarate aminotransferase | 2-oxoglutarate + L-phenylalanine ⇌ keto-phenylpyruvate + L-glutamate | intracellular | 2.6.1.1, 2.6.1.24, 2.6.1.42, 2.6.1.5, 2.6.1.57, 2.6.1.58, 2.6.1.60, 2.6.1.7, 2.6.1.9 | SSON_4234 or SSON_2092 or SSON_0931 or MetaCyc_GJJF_928_MONOMER or MetaCyc_GJJF_4229_MONOMER | -
L-phenylalanine:pyruvate aminotransferase | pyruvate + L-phenylalanine ⇌ keto-phenylpyruvate + L-alanine zwitterion | intracellular | 2.6.1.58 | SSON_0931 or SSON_2092 or SSON_4234 | -
L-Lysine:NAD+ 6-oxidoreductase (deaminating) | H2O + L-lysinium(1+) + NAD(+) ⇌ H(+) + NADH(2-) + NH4(+) + allysine zwitterion | intracellular | 1.4.1.18 | - | -
(S)-2-Amino-6-oxohexanoate hydro-lyase (spontaneous) | H(+) + H2O + L-1-piperideine-6-carboxylate ⇌ allysine zwitterion | intracellular | 1.4.1.18 | - | -

Genes: SSON_0199, MetaCyc_GJJF_198_MONOMER, SSON_4234, SSON_2092, SSON_0931, MetaCyc_GJJF_928_MONOMER, MetaCyc_GJJF_4229_MONOMER

Subsystem: Tropane, piperidine and pyridine alkaloid biosynthesis